One subsystem of iIS312 (BioModels MODEL2408050002), a genome-scale metabolic model of an unnamed organism: 9 reactions and 9 genes.
The model assigns no subsystems; reactions are grouped by the KEGG pathway of their KEGG reaction, so a group may be only a fragment of its pathway.

- 6-Phospho-D-gluconate + NADP+ => CO2 + NADPH + D-Ribulose 5-phosphate in the cytosol. Phosphogluconate dehydrogenase (EC 1.1.1.44, 1.1.1.351), encoded by TCDM_00158. Rhea 10116, 10117; KEGG R01528; MetaNetX MNXR100389.
- Isocitrate + NADP+ => 2-Oxoglutarate + CO2 + NADPH in the mitochondria. Isocitrate dehydrogenase  NADP (EC 1.1.1.42), encoded by TCDM_07659. Rhea 19629, 19630; KEGG R00267; MetaNetX MNXR100781.
- Beta D glucose 6 phosphate C6H11O9P + NADP+ => 6-phospho-D-glucono-1,5-lactone + H+ + NADPH in the cytosol. Beta-D-Glucose-6-phosphate NADP+ 1-oxoreductase (EC 1.1.1.363, 1.1.1.49), encoded by TCDM_11676. KEGG R02736; MetaNetX MNXR99903.
- 2 Reduced glutathione + Hydrogen peroxide <=> Oxidized glutathione + 2 H2O in the mitochondria. Glutathione peroxidase  mitochondria (EC 1.11.1.9), encoded by TCDM_13950 or TCDM_14122. Rhea 16833, 16836; KEGG R00274; MetaNetX MNXR100446.
- 5-Oxoproline + ATP C10H12N5O13P3 + 2 H2O => ADP C10H12N5O10P2 + L-Glutamate + H+ + Phosphate in the cytosol. 5-Oxoproline amidohydrolase (ATP-hydrolysing) (ir) (EC 3.5.2.9), encoded by TCDM_02419. Rhea 10348, 10349; KEGG R00251; MetaNetX MNXR138674.
- ATP C10H12N5O13P3 + L-Cysteine + L-Glutamate => ADP C10H12N5O10P2 + Gamma-L-Glutamyl-L-cysteine + H+ + Phosphate in the cytosol. Gamma-glutamylcysteine synthetase (EC 6.3.2.2), encoded by TCDM_09878. Rhea 13285, 13287; KEGG R00894; MetaNetX MNXR100074.
- ATP C10H12N5O13P3 + Gamma-L-Glutamyl-L-cysteine + Glycine => ADP C10H12N5O10P2 + Reduced glutathione + H+ + Phosphate in the cytosol. Glutathione synthetase (EC 6.3.2.3), encoded by TCDM_05422. Rhea 13558, 13557; KEGG R00497; MetaNetX MNXR100450.
- ATP C10H12N5O13P3 + Reduced glutathione + Spermidine <=> ADP C10H12N5O10P2 + Glutathionylspermidine + H+ + Phosphate in the cytosol. Glutathionylspermidine synthetase (EC 6.3.1.8, 6.3.1.9), encoded by TCDM_08300. Rhea 21272, 21273; KEGG R01917; MetaNetX MNXR100438.
- 2 Reduced glutathione + Hydrogen peroxide <=> Oxidized glutathione + 2 H2O in the cytosol. Glutathione peridoxase (EC 1.11.1.9), encoded by TCDM_13950 or TCDM_14122. Rhea 16833, 16836; KEGG R00274; MetaNetX MNXR100446.

Genes: TCDM_00158, TCDM_07659, TCDM_08300, TCDM_11676, TCDM_09878, TCDM_05422, TCDM_13950, TCDM_14122, TCDM_02419

Subsystem: Glutathione metabolism